One subsystem of iPae_1146_medium (maxm4/paSAmcs), a genome-scale metabolic model of Pseudomonas aeruginosa PAO1: 17 reactions and 19 genes.

1. isovaleryl-coA dehydrogenase, EC 1.3.99.3, 1.3.99.10
   FAD + Isovaleryl-CoA => FADH2 + Dimethylacryloyl-CoA  (cytoplasm)
   Genes: liuA

2. Methylcrotonoyl-CoA carboxylase, EC 6.4.1.4
   Dimethylacryloyl-CoA + ATP + H2CO3 <=> H+ + Phosphate + ADP + 3-Methylglutaconyl-CoA  (cytoplasm)
   Genes: liuB and liuD

3. methylglutaconyl-CoA hydratase, EC 4.2.1.18
   HMG-CoA <=> H2O + 3-Methylglutaconyl-CoA  (cytoplasm)
   Genes: liuC

4. 3-hydroxyisobutyrate dehydrogenase, EC 1.1.1.31, 1.1.1.35
   NAD + 3-Hydroxyisobutyrate <=> NADH + H+ + 3-Oxo-2-methylpropanoate  (cytoplasm)
   Genes: mmsB or PA0743 or PA2199

5. Acyl-CoA dehydrogenase (2-Methylbutanoyl - trans-2-methylbut), EC 1.3.8.7
   FAD + 2-Methylbutyryl-CoA => FADH2 + Tiglyl-CoA  (cytoplasm)
   Genes: PA0879

6. 2-Methylprop-2-enoyl-CoA (2-Methylbut-2-enoyl-CoA), EC 4.2.1.17
   2-methyl-3-hydroxy-butyryl-CoA <=> H2O + Tiglyl-CoA  (cytoplasm)
   Genes: PA0744

7. 3-hydroxyacyl-CoA dehydrogenase (2-Methylacetoacetyl-CoA), EC 1.1.1.35, 1.1.1.178
   NAD + 2-methyl-3-hydroxy-butyryl-CoA <=> NADH + H+ + 2-Methylacetoacetyl-CoA  (cytoplasm)
   Genes: fabB

8. acetyl-CoA C-acyltransferase (2-Methyl-3-acetoacetyl-CoA), EC 2.3.1.16
   Acetyl-CoA + Propionyl-CoA <=> CoA + 2-Methylacetoacetyl-CoA  (cytoplasm)
   Genes: PA1736

9. leucine transaminase (irreversible), EC 2.6.1.42, 2.6.1.6, 2.6.1.67
   2-Oxoglutarate + L-Leucine <=> 4MOP + L-Glutamate  (cytoplasm)
   Genes: phhC or PA3139 or ilvE

10. 3-methyl-2-oxobutanoate dehydrogenase (2-methylpropanoyl-transferring).
   H+ + 4MOP + Lipoamide => CO2 + S-(3-Methylbutanoyl)-dihydrolipoamide  (cytoplasm)
   Genes: bkdA1

11. S-(3-Methylbutanoyl)-dihydrolipoamide
   Isovaleryl-CoA + Dihydrolipoamide <=> CoA + S-(3-Methylbutanoyl)-dihydrolipoamide  (cytoplasm)
   Genes: sucB

12. isoleucine transaminase, EC 2.6.1.42
   2-Oxoglutarate + L-Isoleucine <=> L-Glutamate + 3MOP  (cytoplasm)
   Genes: ilvE

13. 3-Methyl-2-oxopentanoate:lipoamide oxidoreductase(decarboxylating and acceptor-2-methylpropanoylating)
   H+ + Lipoamide + 3MOP => CO2 + S-(2-Methylbutanoyl)-dihydrolipoamide  (cytoplasm)
   Genes: bkdA1

14. S-(2-Methylbutanoyl)-dihydrolipoamide, EC 2.3.1.168
   2-Methylbutyryl-CoA + Dihydrolipoamide <=> CoA + S-(2-Methylbutanoyl)-dihydrolipoamide  (cytoplasm)
   Genes: sucB

15. valine transaminase, EC 2.6.1.42, 2.6.1.6
   2-Oxoglutarate + L-Valine <=> L-Glutamate + 3-Methyl-2-oxobutanoate  (cytoplasm)
   Genes: ilvE

16. 2-aceto-2-hydroxybutanoate synthase, EC 2.2.1.6
   H+ + Pyruvate + 2-Oxobutyrate => CO2 + 2-Aceto-2-hydroxybutanoate  (cytoplasm)
   Genes: ilvH and ilvI

17. acyl-CoA dehydrogenase (2-methylbutnoyl-CoA), EC 1.3.99.2
   O2 + 2 2-Methylbutyryl-CoA => 2 H2O + 2 Tiglyl-CoA  (cytoplasm)
   Genes: PA5020

Genes: liuA, mmsB, PA0743, PA2199, PA0879, fabB, phhC, PA3139, ilvE, liuB, liuD, ilvH, ilvI, PA0744, sucB, PA1736, liuC, bkdA1, PA5020

Subsystem: Valine, leucine and isoleucine degradation